SRR9219910.asm1 (Gibbons-Lab/2021_microbiome_course_data): Energy Production and Conversion
Organism: an organism or community that the file does not name
11 reactions and 9 genes.
The model file names no subsystems; reactions are grouped by the subsystem or pathway that their identifiers have in BiGG, VMH, KEGG or MetaCyc, so a group may be only a fragment of its pathway.

1. Salicin 6-phosphate glucohydrolase (6PHBG2)
   H2O + Salicin 6-phosphate <=> 2-(Hydroxymethyl)phenol + Beta D glucose 6 phosphate  (cytosol)
   Genes: k141_148_38

2. Acylphosphatase (2) (ACYP_3)
   Acetyl phosphate + H2O => Acetate + H+ + Phosphate  (cytosol)
   Genes: k141_24_60

3. Acetyl-CoA synthetase (ACS_1)
   Acetate + ATP + CoA => Acetyl-CoA + AMP + Diphosphate  (cytosol)
   Genes: k141_195_63

4. Isocitrate:NADP+ oxidoreductase (decarboxylating) (ICITRED)
   Isocitrate + NADP+ <=> H+ + NADPH + Oxalosuccinate  (cytosol)
   Genes: k141_188_73

5. Oxalosuccinate carboxy-lyase (2-oxoglutarate-forming) (OSUCCL)
   H+ + Oxalosuccinate => 2-Oxoglutarate + CO2  (cytosol)
   Genes: k141_188_73

6. Lactate-quinone oxidoreductase (L_LACD3_1)
   L-Lactate + Menaquinone 7 => Menaquinol 7 + Pyruvate  (cytosol)
   Genes: k141_110_65

7. Pyruvate:menaquinone oxidoreductase (POX3)
   H2O + Menaquinone 7 + Pyruvate => Acetate + CO2 + Menaquinol 7  (cytosol)
   Genes: k141_55_34

8. Malate dehydrogenase (menaquinone 7 as acceptor) (MDH3_1)
   L-Malate + Menaquinone 7 => Menaquinol 7 + Oxaloacetate  (cytosol)
   Genes: k141_110_65

9. Phosphofructokinase (s7p) (PFK_4)
   ATP + Sedoheptulose 7-phosphate => ADP + Sedoheptulose 1,7-bisphosphate + H+  (cytosol)
   Genes: k141_149_52

10. Glyceraldehyde-3-phosphate dehydrogenase (GAPD_1)
   Glyceraldehyde 3-phosphate + NAD+ + Phosphate => 3-Phospho-D-glyceroyl phosphate + NADH + H+  (cytosol)
   Genes: k141_65_31

11. Glyceraldehyde-3-phosphate dehydrogenase (NADP) (GAPDy)
   3-Phospho-D-glyceroyl phosphate + NADPH + H+ => Glyceraldehyde 3-phosphate + NADP+ + Phosphate  (cytosol)
   Genes: k141_148_65